Pseudomonas_E_sp_S3_bc03 (TheMEMOLab/SalmonMicrobialGenomeAtlas_SMGA): Vitamin B2 metabolism
Organism: an organism or community that the file does not name
12 reactions and 14 genes.

1. 3,4-Dihydroxy-2-butanone-4-phosphate synthase (DB4PS), EC 4.1.99.12
   D-ribulose 5-phosphate(2-) -> 3,4-dihydroxy-2-butanone 4-phosphate + Formate + H+  (cytosol)
   Genes: Pseudomonas_E_sp._S3_bc03__testmultiplegenomes.RAST.CDS.3510 or Pseudomonas_E_sp._S3_bc03__testmultiplegenomes.RAST.CDS.243

2. riboflavin synthase (RBFSa), EC 2.5.1.78, 2.5.1.9
   4-(1-D-Ribitylamino)-5-aminouracil + 3,4-dihydroxy-2-butanone 4-phosphate -> 6,7-Dimethyl-8-(1-D-ribityl)lumazine + 2 H2O + phosphate  (cytosol)
   Genes: Pseudomonas_E_sp._S3_bc03__testmultiplegenomes.RAST.CDS.3511

3. riboflavin synthase (RBFSb), EC 2.5.1.9
   2 6,7-Dimethyl-8-(1-D-ribityl)lumazine -> 4-(1-D-Ribitylamino)-5-aminouracil + Riboflavin  (cytosol)
   Genes: Pseudomonas_E_sp._S3_bc03__testmultiplegenomes.RAST.CDS.3509

4. Riboflavin Kinase (RBFK), EC 2.7.1.26
   ATP + Riboflavin -> ADP + FMN + H+  (cytosol)
   Genes: Pseudomonas_E_sp._S3_bc03__testmultiplegenomes.RAST.CDS.3682

5. FMN Adenylyltransferase (FMNAT), EC 2.7.7.2
   ATP + FMN + H+ -> FAD + Diphosphate  (cytosol)
   Genes: Pseudomonas_E_sp._S3_bc03__testmultiplegenomes.RAST.CDS.3682

6. FMN reductase (FMNRx2), EC 1.5.1.-, 1.5.1.38, 1.5.1.39
   FMN + H+ + NADPH -> Reduced FMN + NADP+  (cytosol)
   Genes: Pseudomonas_E_sp._S3_bc03__testmultiplegenomes.RAST.CDS.3097

7. Ferroxidase (FERO), EC 1.16.3.1
   4 Fe2+ + 4 H+ + O2 -> 4 Fe3+ + 2 H2O  (cytosol)
   Genes: Pseudomonas_E_sp._S3_bc03__testmultiplegenomes.RAST.CDS.4073 or Pseudomonas_E_sp._S3_bc03__testmultiplegenomes.RAST.CDS.3475

8. GTP cyclohydrolase II (GTPCII)
   GTP + 3 H2O -> 2,5-Diamino-6-hydroxy-4-(5-phosphoribosylamino)-pyrimidine + Formate + 2 H+ + Diphosphate  (cytosol)
   Genes: Pseudomonas_E_sp._S3_bc03__testmultiplegenomes.RAST.CDS.3510 or Pseudomonas_E_sp._S3_bc03__testmultiplegenomes.RAST.CDS.243 or Pseudomonas_E_sp._S3_bc03__testmultiplegenomes.RAST.CDS.3516

9. diaminohydroxyphosphoribosylaminopyrimidine deaminase (DHPPDA)
   2,5-Diamino-6-hydroxy-4-(5-phosphoribosylamino)-pyrimidine + H2O + H+ -> 5-Amino-6-(5-phosphoribosylamino)uracil + Ammonium  (cytosol)
   Genes: Pseudomonas_E_sp._S3_bc03__testmultiplegenomes.RAST.CDS.3508

10. 5-amino-6-(5-phosphoribosylamino)uracil reductase (APRAUR), EC 1.1.1.193
   5-Amino-6-(5-phosphoribosylamino)uracil + H+ + NADPH -> 5-Amino-6-(5-phosphoribitylamino)uracil + NADP+  (cytosol)
   Genes: Pseudomonas_E_sp._S3_bc03__testmultiplegenomes.RAST.CDS.3508

11. GTP diphosphokinase (GTPDPK), EC 2.7.6.5
   ATP + GTP -> AMP + Guanosine 3-diphosphate 5-triphosphate + H+  (cytosol)
   Genes: Pseudomonas_E_sp._S3_bc03__testmultiplegenomes.RAST.CDS.4516 or Pseudomonas_E_sp._S3_bc03__testmultiplegenomes.RAST.CDS.2948

12. 5-Nucleotidase (dTMP) (NTD5_a), EC 3.1.3.35, 3.1.3.5, 3.1.3.89
   H2O + NMN -> phosphate + N-Ribosylnicotinamide  (cytosol)
   Genes: Pseudomonas_E_sp._S3_bc03__testmultiplegenomes.RAST.CDS.4764 or Pseudomonas_E_sp._S3_bc03__testmultiplegenomes.RAST.CDS.1529

Genes: Pseudomonas_E_sp._S3_bc03__testmultiplegenomes.RAST.CDS.3508, Pseudomonas_E_sp._S3_bc03__testmultiplegenomes.RAST.CDS.3510, Pseudomonas_E_sp._S3_bc03__testmultiplegenomes.RAST.CDS.243, Pseudomonas_E_sp._S3_bc03__testmultiplegenomes.RAST.CDS.4073, Pseudomonas_E_sp._S3_bc03__testmultiplegenomes.RAST.CDS.3475, Pseudomonas_E_sp._S3_bc03__testmultiplegenomes.RAST.CDS.3682, Pseudomonas_E_sp._S3_bc03__testmultiplegenomes.RAST.CDS.3097, Pseudomonas_E_sp._S3_bc03__testmultiplegenomes.RAST.CDS.3516, Pseudomonas_E_sp._S3_bc03__testmultiplegenomes.RAST.CDS.4516, Pseudomonas_E_sp._S3_bc03__testmultiplegenomes.RAST.CDS.2948, Pseudomonas_E_sp._S3_bc03__testmultiplegenomes.RAST.CDS.4764, Pseudomonas_E_sp._S3_bc03__testmultiplegenomes.RAST.CDS.1529, Pseudomonas_E_sp._S3_bc03__testmultiplegenomes.RAST.CDS.3511, Pseudomonas_E_sp._S3_bc03__testmultiplegenomes.RAST.CDS.3509